Aflatoxin biosynthesis in Chlamydia trachomatis serovar A (strain A2497)
Subsystem of Path2Models BMID000000142015, a genome-scale metabolic model of Chlamydia trachomatis serovar A (strain A2497). It holds 1 reaction and 4 genes.
The model assigns no subsystems; reactions are grouped by the KEGG pathway of their KEGG reaction, so a group may be only a fragment of its pathway. Arrows are two-way because the pipeline did not curate directions.

reaction | equation | compartment | EC | gene rule | PMID
MNXR358_i: Acetyl-CoA:carbon-dioxide ligase (ADP-forming) | H(+) + malonyl-CoA(5-) + ADP + phosphate <=> acetyl-CoA(4-) + ATP + bicarbonate | intracellular | 6.4.1.2 | CTR_1221 or CTR_1231 or CTR_2601 or CTR_2881 | -

Genes: CTR_1221, CTR_1231, CTR_2601, CTR_2881